tarmodelspombe (hongzhonglu/AlphaGEM): Pentose and glucuronate interconversions
Organism: an organism or community that the file does not name
8 reactions and 27 genes.

- H+ + L-arabinose + NADPH → L-arabinitol + NADP(+) in the cytosol. arabinose reductase (EC 1.1.1.-, 1.1.1.21), encoded by O14088 or Q9USV2 or O13848 or Q09923 or O94521 or O59826 or O14295 or Q10494 or G2TRN6 or O94315 or O42888 or Q9P7U2 or Q9C1X5 or O14125.
- L-arabinitol + NAD → H+ + NADH + L-xylulose in the cytosol. L-arabinitol:NAD+ 4-oxidoreductase (L-xylulose-forming) (EC 1.1.1.12), no gene assigned. added after the Biolog update (PR #149); rhea:16381;D-arabinose_C Source | MetaNetX ID curated (PR #220)
- H+ + NADPH + L-xylulose ⇌ NADP(+) + xylitol in the cytosol. Xylitol:NADP+ 4-oxidoreductase (L-xylulose-forming) (EC 1.1.1.10), no gene assigned. added after the Biolog update (PR #149); rhea:17025;D-arabinose_C Source
- NAD + xylitol → D-xylulose + H+ + NADH in the cytosol. xylitol dehydrogenase (D-xyulose-forming) (EC 1.1.1.9), encoded by Q9P6I8 or O74540 or O94564 or O42909 or O74822 or Q9P7F4 or P36624 or Q9C0Y6 or Q10488 or P78870 or P00332 or O74489.
- ATP + D-xylulose → ADP + D-xylulose 5-phosphate + H+ in the cytosol. xylulokinase (EC 2.7.1.17), encoded by Q9C0U6.
- D-xylose + H+ + NADPH → NADP(+) + xylitol in the cytosol. xylose reductase (EC 1.1.1.-, 1.1.1.21), encoded by O14088 or Q9USV2 or O13848 or Q09923 or O94521 or O59826 or O14295 or Q10494 or G2TRN6 or O94315 or O42888 or Q9P7U2 or Q9C1X5 or O14125.
- NAD + L-iditol ⇌ H+ + L-sorbose + NADH in the cytosol. D-Iditol:NAD+ 2-oxidoreductase (EC 1.1.1.14), encoded by Q9P6I8 or O74540 or O94564 or O42909 or O74822 or Q9P7F4 or P36624 or Q9C0Y6 or Q10488 or P78870 or P00332 or O74489. added after new annotation (PR #142)
- NAD + D-arabinitol → D-xylulose + H+ + NADH in the cytosol. D-arabinitol:NAT 4-oxidoreductase (EC 1.1.1.11), no gene assigned. added after the Biolog update (PR #149); rhea:17921;D-arabinose_C Source

Genes: O14088, Q9USV2, O13848, Q09923, O94521, O59826, O14295, Q10494, G2TRN6, O94315, O42888, Q9P7U2, Q9C1X5, O14125, Q9P6I8, O74540, O94564, O42909, O74822, Q9P7F4, P36624, Q9C0Y6, Q10488, P78870, P00332, O74489, Q9C0U6